Cardiolipin Biosynthesis CL(i-12:0/i-15:0/i-15:0/21:0) (SMP0510099)

Organism: Mus musculus
Category: Metabolite Pathway / Metabolic

Summary:
Cardiolipin (CL) is an important component of the inner mitochondrial membrane where it constitutes about 20% of the total lipid composition. It is essential for the optimal function of numerous enzymes that are involved in mitochondrial energy metabolism (Wikipedia). Cardiolipin biosynthesis occurs mainly in the mitochondria, but there also exists an alternative synthesis route for CDP-diacylglycerol that takes place in the endoplasmic reticulum. This second route may supplement this pathway. All membrane-localized enzymes are coloured dark green in the image. First, dihydroxyacetone phosphate (or glycerone phosphate) from glycolysis is used by the cytosolic enzyme glycerol-3-phosphate dehydrogenase [NAD(+)] to synthesize sn-glycerol 3-phosphate. Second, the mitochondrial outer membrane enzyme glycerol-3-phosphate acyltransferase esterifies an acyl-group to the sn-1 position of sn-glycerol 3-phosphate to form 1-acyl-sn-glycerol 3-phosphate (lysophosphatidic acid or LPA). Third, the enzyme 1-acyl-sn-glycerol-3-phosphate acyltransferase converts LPA into phosphatidic acid (PA or 1,2-diacyl-sn-glycerol 3-phosphate) by esterifying an acyl-group to the sn-2 position of the glycerol backbone. PA is then transferred to the inner mitochondrial membrane to continue cardiolipin synthesis. Fourth, magnesium-dependent phosphatidate cytidylyltransferase catalyzes the conversion of PA into CDP-diacylglycerol. Fifth, CDP-diacylglycerol--glycerol-3-phosphate 3-phosphatidyltransferase synthesizes phosphatidylglycerophosphate (PGP). Sixth, phosphatidylglycerophosphatase and protein-tyrosine phosphatase dephosphorylates PGP to form phosphatidylglycerol (PG). Last, cardiolipin synthase catalyzes the synthesis of cardiolipin by transferring a phosphatidyl group from a second CDP-diacylglycerol to PG. It requires a divalent metal cation cofactor.

Proteins:
Glycerol-3-phosphate dehydrogenase [NAD(+)], cytoplasmic (Gpd1, P13707); Glycerol-3-phosphate dehydrogenase [NAD(+)], cytoplasmic (Gpd1, Q5DTS5); 1-Acyl-sn-glycerol-3-phosphate acyltransferase epsilon (Agpat5, Q9D1E8); 1-acyl-sn-glycerol-3-phosphate acyltransferase epsilon (Agpat5, Q8CGN6); Phosphatidate cytidylyltransferase 2 (Cds2, Q99L43); Phosphatidate cytidylyltransferase 2 (Cds2, Q6NSU1); CDP-diacylglycerol--glycerol-3-phosphate 3-phosphatidyltransferase, mitochondrial (Pgs1, Q8BHF7); CDP-diacylglycerol--glycerol-3-phosphate 3-phosphatidyltransferase, mitochondrial (Pgs1, Q8R4R7); Phosphatidylglycerophosphatase and protein-tyrosine phosphatase 1 (Ptpmt1, Q66GT5); Phosphatidylglycerophosphatase and protein-tyrosine phosphatase 1 (Ptpmt1, Q9D622); Glycerol-3-phosphate acyltransferase; Cardiolipin synthase

Genes in the diagram:
Gpam, Crls1

Metabolites:
CDP-DG(i-12:0/i-15:0); Coenzyme A; Cytidine monophosphate; Cytidine triphosphate; Dihydroxyacetone phosphate; Glycerol 3-phosphate; Hydrogen Ion; Isododecanoyl-CoA; Isopentadecanoyl-CoA; LysoPA(i-12:0/0:0); NAD; NADH; PA(i-12:0/i-15:0); PG(16:0/16:0); PGP(i-12:0/i-15:0); Phosphate; Pyrophosphate; Water

Reactions among these elements:
1. Dihydroxyacetone phosphate + NADH => Glycerol 3-phosphate + NAD; catalysed by Glycerol-3-phosphate dehydrogenase [NAD(+)], cytoplasmic (Gpd1)
2. Isododecanoyl-CoA + Glycerol 3-phosphate => Coenzyme A + LysoPA(i-12:0/0:0); catalysed by Glycerol-3-phosphate acyltransferase
3. LysoPA(i-12:0/0:0) + Isopentadecanoyl-CoA => PA(i-12:0/i-15:0) + Coenzyme A; catalysed by 1-Acyl-sn-glycerol-3-phosphate acyltransferase epsilon
4. Cytidine triphosphate + PA(i-12:0/i-15:0) => Pyrophosphate + CDP-DG(i-12:0/i-15:0); catalysed by Phosphatidate cytidylyltransferase 2
5. CDP-DG(i-12:0/i-15:0) + Glycerol 3-phosphate => PGP(i-12:0/i-15:0) + Cytidine monophosphate; catalysed by CDP-diacylglycerol--glycerol-3-phosphate 3-phosphatidyltransferase, mitochondrial

References:
PMID 3027100, PMID 3755721, PMID 3015943, PMID 1721057, PMID 16682971, PMID 16141072